SRR9220113.asm1 (Gibbons-Lab/2021_microbiome_course_data): Alternate Carbon and Nitrogen source, D Amino acids Metabolism
Organism: an organism or community that the file does not name
9 reactions and 2 genes.
The model file names no subsystems; reactions are grouped by the subsystem or pathway that their identifiers have in BiGG, VMH, KEGG or MetaCyc, so a group may be only a fragment of its pathway.

reaction | equation | compartment | EC | gene rule | PMID
DAAD12: D Amino acid dehydrogenase  val D | FAD + H2O + D Valine + 2 H+ → 3-Methyl-2-oxobutanoate + FADH2 + Ammonium | cytosol | - | k141_27_21 | -
DAAD2: D Amino acid dehydrogenase  arg D | D-Arginine + FAD + H2O → 2-Oxoarginine + FADH2 + Ammonium | cytosol | - | k141_27_21 | -
DAAD5: D Amino acid dehydrogenase  orn D | FAD + H2O + D-Ornithine → 5-Amino-2-oxopentanoate + FADH2 + Ammonium | cytosol | - | k141_27_21 | -
DAAD7: D Amino acid dehydrogenase  pro D | FAD + D-Proline → 1-Pyrroline-2-carboxylate + FADH2 | cytosol | - | k141_27_21 | -
1P2CBXLR: Delta1 piperideine 2 carboxylate reductase | 1-Pyrroline-2-carboxylate + 2 H+ + NADPH → NADP+ + L-Proline | cytosol | - | - | -
DAAD8: D Amino acid dehydrogenase  ser D | FAD + H2O + D-Serine → FADH2 + Hydroxypyruvate + Ammonium | cytosol | - | k141_27_21 | -
DLCYSR: Cysteine racemase | L-Cysteine ⇌ D-Cysteine | cytosol | - | k141_94_20 | -
DLMETR: Methionine racemase | L-Methionine ⇌ D-Methionine | cytosol | - | k141_94_20 | -
DAAD4: D Amino acid dehydrogenase  D met | FAD + H2O + D-Methionine → 2-keto-4-methylthiobutyrate + FADH2 + Ammonium | cytosol | - | k141_27_21 | -